Metabolic pathways - Celeribacter indicus (part 4 of 8)
KEGG pathway cid01100
Organism: Celeribacter indicus (Prokaryotes > Bacteria > Alphaproteobacteria > Celeribacter)
Projected from a reference pathway through KEGG orthologs, so not all of it need apply to this organism.

Riboflavin biosynthesis, plants and bacteria, GTP => riboflavin/FMN/FAD (module M00125, partly present)
9. FMN <=> FAD. ATP + FMN <=> Diphosphate + FAD (R00161, EC 2.7.7.2). Catalysed by riboflavin kinase / FMN adenylyltransferase: P73_3640.

Photorespiration (module M00532, partly present)
1. D-Ribulose 1,5-bisphosphate <=> 2-Phosphoglycolate + 3-Phospho-D-glycerate. Reaction R03140. No gene is listed for this step.
2. 2-Phosphoglycolate <=> Glycolate. 2-Phosphoglycolate + H2O <=> Glycolate + Orthophosphate (R01334, EC 3.1.3.18). Catalysed by phosphoglycolate phosphatase: P73_0684, P73_1449, P73_3343, P73_3451.
3. Glycolate + Oxygen <=> Glyoxylate + Hydrogen peroxide. Reaction R00475. No gene is listed for this step.
4. Hydrogen peroxide => Oxygen. 2 Hydrogen peroxide <=> Oxygen + 2 H2O (R00009, EC 1.11.1.6). Catalysed by catalase: P73_4160.
5. From the product of step 3: Glyoxylate + L-Glutamate <=> 2-Oxoglutarate + Glycine. Glycine + 2-Oxoglutarate <=> Glyoxylate + L-Glutamate (R00372, EC 2.6.1.44). Catalysed by alanine-glyoxylate transaminase / serine-glyoxylate transaminase / serine-pyruvate transaminase: P73_1271, P73_3957.
  Alternative to step 5: Glyoxylate <=> Glycine. L-Alanine + Glyoxylate <=> Pyruvate + Glycine (R00369, EC 2.6.1.44). Catalysed by alanine-glyoxylate transaminase / serine-glyoxylate transaminase / serine-pyruvate transaminase: P73_1271, P73_3957.
6. Glycine <=> L-Serine. Reaction R00945 (glyA), as in step 1 of module M00346.
7. L-Serine + Glyoxylate <=> Hydroxypyruvate + Glycine. Reaction R00588 (P73_1271, P73_3957), as in step 2 of module M00346.
8. Hydroxypyruvate <=> D-Glycerate. Reaction R01388 (P73_3817, P73_3700), as in step 3 of module M00346. Alternatively: D-Glycerate + NADP+ <=> Hydroxypyruvate + NADPH + H+ (R01392, EC 1.1.1.79, 1.1.1.81). Catalysed by glyoxylate/hydroxypyruvate reductase: P73_3700.
9. D-Glycerate <=> 3-Phospho-D-glycerate. Reaction R01514. No gene is listed for this step.
10. From the product of step 7: Glycine <=> Ammonia. Reaction R01221 (P73_3591, P73_1614, P73_3879, P73_0123, P73_0140, gcvT, P73_3592), as in step 4 of module M00621.

Pimeloyl-ACP biosynthesis, BioC-BioH pathway, malonyl-ACP => pimeloyl-ACP (module M00572, partly present)
1. Malonyl-[acyl-carrier protein] <=> Malonyl-[acp] methyl ester. Reaction R09543. No gene is listed for this step.
2. Malonyl-[acp] methyl ester <=> 3-Ketoglutaryl-[acp] methyl ester. Malonyl-[acp] methyl ester + Malonyl-[acyl-carrier protein] <=> 3-Ketoglutaryl-[acp] methyl ester + CO2 + Acyl-carrier protein (R10115, EC 2.3.1.179, 2.3.1.41). Catalysed by 3-oxoacyl-[acyl-carrier-protein] synthase I: P73_1309; 3-oxoacyl-[acyl-carrier-protein] synthase II: P73_1679.
3. 3-Ketoglutaryl-[acp] methyl ester <=> 3-Hydroxyglutaryl-[acp] methyl ester. 3-Ketoglutaryl-[acp] methyl ester + NADPH + H+ <=> 3-Hydroxyglutaryl-[acp] methyl ester + NADP+ (R10116, EC 1.1.1.100). Catalysed by 3-oxoacyl-[acyl-carrier protein] reductase: P73_1055, P73_1108, P73_1677, P73_2871, P73_3419, P73_4054.
4. 3-Hydroxyglutaryl-[acp] methyl ester <=> Enoylglutaryl-[acp] methyl ester. 3-Hydroxyglutaryl-[acp] methyl ester <=> Enoylglutaryl-[acp] methyl ester + H2O (R10117, EC 4.2.1.59). Catalysed by 3-hydroxyacyl-[acyl-carrier-protein] dehydratase: fabZ.
5. Enoylglutaryl-[acp] methyl ester <=> Glutaryl-[acp] methyl ester. Enoylglutaryl-[acp] methyl ester + NADPH + H+ <=> Glutaryl-[acp] methyl ester + NADP+ (R10118, EC 1.3.1.10). Catalysed by enoyl-[acyl-carrier protein] reductase I: P73_1308, P73_2992.
6. Glutaryl-[acp] methyl ester <=> 3-Ketopimeloyl-[acp] methyl ester. Glutaryl-[acp] methyl ester + Malonyl-[acyl-carrier protein] <=> 3-Ketopimeloyl-[acp] methyl ester + CO2 + Acyl-carrier protein (R10119, EC 2.3.1.179, 2.3.1.41). Catalysed by 3-oxoacyl-[acyl-carrier-protein] synthase I: P73_1309; 3-oxoacyl-[acyl-carrier-protein] synthase II: P73_1679.
7. 3-Ketopimeloyl-[acp] methyl ester <=> 3-Hydroxypimeloyl-[acp] methyl ester. 3-Ketopimeloyl-[acp] methyl ester + NADPH + H+ <=> 3-Hydroxypimeloyl-[acp] methyl ester + NADP+ (R10120, EC 1.1.1.100). Catalysed by 3-oxoacyl-[acyl-carrier protein] reductase: P73_1055, P73_1108, P73_1677, P73_2871, P73_3419, P73_4054.
8. 3-Hydroxypimeloyl-[acp] methyl ester <=> Enoylpimeloyl-[acp] methyl ester. 3-Hydroxypimeloyl-[acp] methyl ester <=> Enoylpimeloyl-[acp] methyl ester + H2O (R10121, EC 4.2.1.59). Catalysed by 3-hydroxyacyl-[acyl-carrier-protein] dehydratase: fabZ.
9. Enoylpimeloyl-[acp] methyl ester <=> Pimeloyl-[acyl-carrier protein] methyl ester. Enoylpimeloyl-[acp] methyl ester + NADPH + H+ <=> Pimeloyl-[acyl-carrier protein] methyl ester + NADP+ (R10122, EC 1.3.1.10). Catalysed by enoyl-[acyl-carrier protein] reductase I: P73_1308, P73_2992.
10. Pimeloyl-[acyl-carrier protein] methyl ester <=> Pimeloyl-[acyl-carrier protein]. Reaction R09725. No gene is listed for this step.

Catechol meta-cleavage, catechol => acetyl-CoA / 4-methylcatechol => propanoyl-CoA (module M00569, partly present)
1. Catechol <=> 2-Hydroxymuconate semialdehyde. Catechol + Oxygen <=> 2-Hydroxymuconate semialdehyde (R00816, EC 1.13.11.2). Catalysed by catechol 2,3-dioxygenase: P73_0353.
2. 2-Hydroxymuconate semialdehyde <=> 2-Hydroxymuconate. Reaction R02762. No gene is listed for this step.
3. 2-Hydroxymuconate <=> gamma-Oxalocrotonate (R03966, EC 5.3.2.6). Catalysed by 4-oxalocrotonate tautomerase: P73_4501.
4. gamma-Oxalocrotonate <=> 2-Hydroxy-2,4-pentadienoate. Reaction R02602. No gene is listed for this step.
5. 2-Hydroxy-2,4-pentadienoate <=> 4-Hydroxy-2-oxopentanoate. Reaction R02601. No gene is listed for this step.
6. 4-Hydroxy-2-oxopentanoate <=> Pyruvate + Acetaldehyde. Acetaldehyde + Pyruvate <=> 4-Hydroxy-2-oxopentanoate (R00750, EC 4.1.3.39). Catalysed by 4-hydroxy-2-oxovalerate/4-hydroxy-2-oxohexanoate aldolase: P73_1382.
7. Acetaldehyde <=> Acetyl-CoA. Acetaldehyde + CoA + NAD+ <=> Acetyl-CoA + NADH + H+ (R00228, EC 1.2.1.10). Catalysed by acetaldehyde/propanal dehydrogenase: P73_1381.
8. New starting compound: 4-Methylcatechol <=> 2-Hydroxy-5-methyl-cis,cis-muconic semialdehyde. 4-Methylcatechol + Oxygen <=> 2-Hydroxy-5-methyl-cis,cis-muconic semialdehyde (R05295, EC 1.13.11.2). Catalysed by catechol 2,3-dioxygenase: P73_0353.
9. 2-Hydroxy-5-methyl-cis,cis-muconic semialdehyde <=> 2-Hydroxy-5-methyl-cis,cis-muconate. Reaction R05353. No gene is listed for this step.
10. 2-Hydroxy-5-methyl-cis,cis-muconate <=> 2-Oxo-5-methyl-cis-muconate (R05389, EC 5.3.2.6). Catalysed by 4-oxalocrotonate tautomerase: P73_4501.
11. 2-Oxo-5-methyl-cis-muconate <=> 2-Hydroxy-cis-hex-2,4-dienoate. Reaction R05374. No gene is listed for this step.
12. 2-Hydroxy-cis-hex-2,4-dienoate <=> 4-Hydroxy-2-oxohexanoic acid. Reaction R05864. No gene is listed for this step.
13. 4-Hydroxy-2-oxohexanoic acid <=> Pyruvate + Propanal. Propanal + Pyruvate <=> 4-Hydroxy-2-oxohexanoic acid (R05298, EC 4.1.3.43). Catalysed by 4-hydroxy-2-oxovalerate/4-hydroxy-2-oxohexanoate aldolase: P73_1382.
14. Propanal <=> Propanoyl-CoA. Propanal + NAD+ + CoA <=> Propanoyl-CoA + NADH + H+ (R09097, EC 1.2.1.87). Catalysed by acetaldehyde/propanal dehydrogenase: P73_1381.

De novo pyrimidine biosynthesis, glutamine (+ PRPP) => UMP (module M00051, partly present)
1. L-Glutamine <=> Carbamoyl phosphate. 2 ATP + L-Glutamine + HCO3- + H2O <=> 2 ADP + Orthophosphate + L-Glutamate + Carbamoyl phosphate (R00575, EC 6.3.5.5). Catalysed by carbamoyl-phosphate synthase large subunit: carB (P73_3609); carbamoyl-phosphate synthase small subunit: P73_3169.
2. Carbamoyl phosphate <=> N-Carbamoyl-L-aspartate. Carbamoyl phosphate + L-Aspartate <=> Orthophosphate + N-Carbamoyl-L-aspartate (R01397, EC 2.1.3.2). Catalysed by aspartate carbamoyltransferase catalytic subunit: pyrB (P73_4280).
3. N-Carbamoyl-L-aspartate <=> (S)-Dihydroorotate. (S)-Dihydroorotate + H2O <=> N-Carbamoyl-L-aspartate (R01993, EC 3.5.2.3). Catalysed by dihydroorotase: P73_3398, P73_4282.
4. (S)-Dihydroorotate <=> Orotate. (S)-Dihydroorotate + Quinone <=> Orotate + Hydroquinone (R01868, EC 1.3.5.2). Catalysed by dihydroorotate dehydrogenase: P73_0901. Alternatively: (S)-Dihydroorotate + NAD+ <=> Orotate + H+ + NADH (R01869, EC 1.3.1.14). Catalysed by dihydroorotate dehydrogenase electron transfer subunit: P73_3939; dihydroorotate dehydrogenase (NAD+) catalytic subunit: P73_1988, P73_3940.
5. Orotate + 5-Phospho-alpha-D-ribose 1-diphosphate <=> Orotidine 5'-phosphate. Orotidine 5'-phosphate + Diphosphate <=> Orotate + 5-Phospho-alpha-D-ribose 1-diphosphate (R01870, EC 2.4.2.10). Catalysed by orotate phosphoribosyltransferase: pyrE (P73_3399), pyrE (P73_3942).
6. Orotidine 5'-phosphate <=> UMP. Orotidine 5'-phosphate <=> UMP + CO2 (R00965, EC 4.1.1.23). Catalysed by orotidine-5'-phosphate decarboxylase: P73_0461.

Methionine biosynthesis, aspartate => homoserine => methionine (module M00017, partly present)
1. L-Aspartate <=> 4-Phospho-L-aspartate. Reaction R00480 (P73_0361, P73_1249), as in step 1 of module M00016.
2. 4-Phospho-L-aspartate <=> L-Aspartate 4-semialdehyde. Reaction R02291 (P73_0518), as in step 2 of module M00016.
3. L-Aspartate 4-semialdehyde <=> L-Homoserine. L-Homoserine + NAD+ <=> L-Aspartate 4-semialdehyde + NADH + H+ (R01773, EC 1.1.1.3). Catalysed by homoserine dehydrogenase: P73_3321. Alternatively: L-Homoserine + NADP+ <=> L-Aspartate 4-semialdehyde + NADPH + H+ (R01775, EC 1.1.1.3). Catalysed by homoserine dehydrogenase: P73_3321.
4. L-Homoserine <=> O-Succinyl-L-homoserine. Succinyl-CoA + L-Homoserine <=> CoA + O-Succinyl-L-homoserine (R01777, EC 2.3.1.46). Catalysed by homoserine O-succinyltransferase/O-acetyltransferase: P73_2221.
5. O-Succinyl-L-homoserine <=> L-Cystathionine. Reaction R03260. No gene is listed for this step.
6. From the product of step 3: L-Homoserine <=> O-Phospho-L-homoserine. Reaction R01771. No gene is listed for this step.
7. O-Phospho-L-homoserine <=> L-Cystathionine. Reaction R13363. No gene is listed for this step.
8. L-Cystathionine <=> L-Homocysteine. L-Cystathionine + H2O <=> L-Homocysteine + Ammonia + Pyruvate (R01286, EC 4.4.1.13). Catalysed by cysteine-S-conjugate beta-lyase: P73_0589, P73_2003.
9. L-Homocysteine <=> L-Methionine. 5-Methyltetrahydrofolate + L-Homocysteine <=> Tetrahydrofolate + L-Methionine (R00946, EC 2.1.1.13). Catalysed by 5-methyltetrahydrofolate--homocysteine methyltransferase: P73_1732, P73_2533.

Ubiquinone biosynthesis, O2-independent, prokaryotes, chorismate (+ polyprenyl-PP) => ubiquinol (module M00989, partly present)
1. Chorismate <=> 4-Hydroxybenzoate. Reaction R01302. No gene is listed for this step.
2. 4-Hydroxybenzoate + all-trans-Polyprenyl diphosphate <=> 4-Hydroxy-3-polyprenylbenzoate. all-trans-Polyprenyl diphosphate + 4-Hydroxybenzoate <=> 4-Hydroxy-3-polyprenylbenzoate + Diphosphate (R05000, EC 2.5.1.39). Catalysed by 4-hydroxybenzoate polyprenyltransferase: ubiA (P73_4288).
3. 4-Hydroxy-3-polyprenylbenzoate <=> 2-Polyprenylphenol. 2-Polyprenylphenol + CO2 <=> 4-Hydroxy-3-polyprenylbenzoate (R04985, EC 4.1.1.98). Catalysed by 4-hydroxy-3-polyprenylbenzoate decarboxylase: P73_0368; flavin prenyltransferase: P73_0369.
4. 2-Polyprenylphenol <=> 2-Polyprenyl-6-hydroxyphenol. 2-Polyprenylphenol + Prephenate + Acceptor <=> 2-Polyprenyl-6-hydroxyphenol + Phenylpyruvate + CO2 + Reduced acceptor (R13439, EC 1.97.1.15). Catalysed by 2-(all-trans-polyprenyl)phenol 6-hydroxylase (prephenate) UbiU: P73_0366; 2-(all-trans-polyprenyl)phenol 6-hydroxylase (prephenate) UbiV: P73_0365.
5. 2-Polyprenyl-6-hydroxyphenol <=> 2-Polyprenyl-6-methoxyphenol. 2-Polyprenyl-6-hydroxyphenol + S-Adenosyl-L-methionine <=> 2-Polyprenyl-6-methoxyphenol + S-Adenosyl-L-homocysteine (R08769, EC 2.1.1.222). Catalysed by 2-polyprenyl-6-hydroxyphenyl methylase / 3-demethylubiquinone-9 3-methyltransferase: P73_0254.
6. 2-Polyprenyl-6-methoxyphenol <=> 2-Methoxy-6-all-trans-polyprenyl-1,4-benzoquinol. 2-Polyprenyl-6-methoxyphenol + Prephenate + Acceptor <=> 2-Methoxy-6-all-trans-polyprenyl-1,4-benzoquinol + Phenylpyruvate + CO2 + Reduced acceptor (R13440, EC 1.97.1.15). Catalysed by 2-(all-trans-polyprenyl)phenol 6-hydroxylase (prephenate) UbiU: P73_0366; 2-(all-trans-polyprenyl)phenol 6-hydroxylase (prephenate) UbiV: P73_0365.
7. 2-Methoxy-6-all-trans-polyprenyl-1,4-benzoquinol <=> 5-Methoxy-2-methyl-3-(all-trans-polyprenyl)benzene-1,4-diol. S-Adenosyl-L-methionine + 2-Methoxy-6-all-trans-polyprenyl-1,4-benzoquinol <=> S-Adenosyl-L-homocysteine + 5-Methoxy-2-methyl-3-(all-trans-polyprenyl)benzene-1,4-diol (R09737, EC 2.1.1.201). Catalysed by demethylmenaquinone methyltransferase / 2-methoxy-6-polyprenyl-1,4-benzoquinol methylase: P73_4386.
8. 5-Methoxy-2-methyl-3-(all-trans-polyprenyl)benzene-1,4-diol <=> 3-Demethylubiquinol. 5-Methoxy-2-methyl-3-(all-trans-polyprenyl)benzene-1,4-diol + Prephenate + Acceptor <=> 3-Demethylubiquinol + Phenylpyruvate + CO2 + Reduced acceptor (R13441, EC 1.97.1.15). Catalysed by 2-(all-trans-polyprenyl)phenol 6-hydroxylase (prephenate) UbiU: P73_0366; 2-(all-trans-polyprenyl)phenol 6-hydroxylase (prephenate) UbiV: P73_0365.
9. 3-Demethylubiquinol <=> Ubiquinol. S-Adenosyl-L-methionine + 3-Demethylubiquinol <=> S-Adenosyl-L-homocysteine + Ubiquinol (R12657, EC 2.1.1.64). Catalysed by 2-polyprenyl-6-hydroxyphenyl methylase / 3-demethylubiquinone-9 3-methyltransferase: P73_0254.

C5 isoprenoid biosynthesis, non-mevalonate pathway (module M00096, partly present)
1. D-Glyceraldehyde 3-phosphate + Pyruvate <=> 1-Deoxy-D-xylulose 5-phosphate. Pyruvate + D-Glyceraldehyde 3-phosphate <=> 1-Deoxy-D-xylulose 5-phosphate + CO2 (R05636, EC 2.2.1.7). Catalysed by 1-deoxy-D-xylulose-5-phosphate synthase: P73_0301.
2. 1-Deoxy-D-xylulose 5-phosphate <=> 2-C-Methyl-D-erythritol 4-phosphate. 2-C-Methyl-D-erythritol 4-phosphate + NADP+ <=> 1-Deoxy-D-xylulose 5-phosphate + NADPH + H+ (R05688, EC 1.1.1.267). Catalysed by 1-deoxy-D-xylulose-5-phosphate reductoisomerase: P73_2617.
3. 2-C-Methyl-D-erythritol 4-phosphate <=> 4-(Cytidine 5'-diphospho)-2-C-methyl-D-erythritol. Reaction R05633. No gene is listed for this step.
4. 4-(Cytidine 5'-diphospho)-2-C-methyl-D-erythritol <=> 2-Phospho-4-(cytidine 5'-diphospho)-2-C-methyl-D-erythritol. 4-(Cytidine 5'-diphospho)-2-C-methyl-D-erythritol + ATP <=> 2-Phospho-4-(cytidine 5'-diphospho)-2-C-methyl-D-erythritol + ADP (R05634, EC 2.7.1.148). Catalysed by 4-diphosphocytidyl-2-C-methyl-D-erythritol kinase: P73_4262.
5. 2-Phospho-4-(cytidine 5'-diphospho)-2-C-methyl-D-erythritol <=> 2-C-Methyl-D-erythritol 2,4-cyclodiphosphate. Reaction R05637. No gene is listed for this step.
6. 2-C-Methyl-D-erythritol 2,4-cyclodiphosphate <=> 1-Hydroxy-2-methyl-2-butenyl 4-diphosphate. 2-C-Methyl-D-erythritol 2,4-cyclodiphosphate + 2 Reduced ferredoxin <=> 1-Hydroxy-2-methyl-2-butenyl 4-diphosphate + H2O + 2 Oxidized ferredoxin (R08689, EC 1.17.7.1). Catalysed by (E)-4-hydroxy-3-methylbut-2-enyl-diphosphate synthase: ispG (P73_2909). Alternatively: 1-Hydroxy-2-methyl-2-butenyl 4-diphosphate + H2O + Oxidized flavodoxin <=> 2-C-Methyl-D-erythritol 2,4-cyclodiphosphate + Reduced flavodoxin (R10859, EC 1.17.7.3). Catalysed by (E)-4-hydroxy-3-methylbut-2-enyl-diphosphate synthase: ispG.
7. 1-Hydroxy-2-methyl-2-butenyl 4-diphosphate <=> Isopentenyl diphosphate. 1-Hydroxy-2-methyl-2-butenyl 4-diphosphate + 2 Reduced ferredoxin + 2 H+ <=> Isopentenyl diphosphate + 2 Oxidized ferredoxin + H2O (R05884, EC 1.17.7.4). Catalysed by 4-hydroxy-3-methylbut-2-en-1-yl diphosphate reductase: ispH (P73_0598).
8. Isopentenyl diphosphate <=> Dimethylallyl diphosphate. Reaction R01123. No gene is listed for this step.

PreQ1 biosynthesis, GTP => 7-Aminomethyl-7-deazaguanine (module M00988, partly present)
1. GTP <=> Formamidopyrimidine nucleoside triphosphate. Reaction R00428 (P73_3484), as in step 1 of module M00126.
2. Formamidopyrimidine nucleoside triphosphate <=> 2,5-Diaminopyrimidine nucleoside triphosphate. Reaction R05046 (P73_3484), as in step 2 of module M00126.
3. 2,5-Diaminopyrimidine nucleoside triphosphate <=> 2,5-Diamino-6-(5'-triphosphoryl-3',4'-trihydroxy-2'-oxopentyl)-amino-4-oxopyrimidine. Reaction R05048 (P73_3484), as in step 3 of module M00126.
4. 2,5-Diamino-6-(5'-triphosphoryl-3',4'-trihydroxy-2'-oxopentyl)-amino-4-oxopyrimidine <=> 7,8-Dihydroneopterin 3'-triphosphate. Reaction R04639 (P73_3484), as in step 4 of module M00126.
5. 7,8-Dihydroneopterin 3'-triphosphate <=> 6-Carboxy-5,6,7,8-tetrahydropterin. Reaction R09959. No gene is listed for this step.
6. 6-Carboxy-5,6,7,8-tetrahydropterin <=> 7-Carboxy-7-carbaguanine. Reaction R10002. No gene is listed for this step.
7. 7-Carboxy-7-carbaguanine <=> 7-Cyano-7-carbaguanine. 2 ATP + Ammonia + 7-Carboxy-7-carbaguanine <=> 2 AMP + 2 Diphosphate + 7-Cyano-7-carbaguanine (R09978, EC 6.3.4.20). Catalysed by 7-cyano-7-deazaguanine synthase: P73_3351, P73_3769.
8. 7-Cyano-7-carbaguanine <=> 7-Aminomethyl-7-carbaguanine. 7-Aminomethyl-7-carbaguanine + 2 NADP+ <=> 7-Cyano-7-carbaguanine + 2 NADPH + 2 H+ (R07605, EC 1.7.1.13). Catalysed by 7-cyano-7-deazaguanine reductase: P73_1326.

Pyridoxal phosphate biosynthesis, erythrose-4P => pyridoxal-P (module M00124, partly present)
1. D-Erythrose 4-phosphate <=> 4-Phospho-D-erythronate. Reaction R01825. No gene is listed for this step.
2. 4-Phospho-D-erythronate <=> 2-Oxo-3-hydroxy-4-phosphobutanoate. Reaction R04210. No gene is listed for this step.
3. 2-Oxo-3-hydroxy-4-phosphobutanoate <=> O-Phospho-4-hydroxy-L-threonine. O-Phospho-4-hydroxy-L-threonine + 2-Oxoglutarate <=> 2-Oxo-3-hydroxy-4-phosphobutanoate + L-Glutamate (R05085, EC 2.6.1.52). Catalysed by phosphoserine aminotransferase: P73_0035.
4. O-Phospho-4-hydroxy-L-threonine <=> 2-Amino-3-oxo-4-phosphonooxybutyrate. O-Phospho-4-hydroxy-L-threonine + NAD+ <=> 2-Amino-3-oxo-4-phosphonooxybutyrate + NADH + H+ (R05681, EC 1.1.1.262). Catalysed by 4-hydroxythreonine-4-phosphate dehydrogenase: pdxA (P73_2662).
5. 2-Amino-3-oxo-4-phosphonooxybutyrate <=> 3-Amino-2-oxopropyl phosphate. 2-Amino-3-oxo-4-phosphonooxybutyrate <=> 3-Amino-2-oxopropyl phosphate + CO2 (R07406, EC 1.1.1.262). Catalysed by 4-hydroxythreonine-4-phosphate dehydrogenase: pdxA.
6. 3-Amino-2-oxopropyl phosphate <=> Pyridoxine phosphate. 3-Amino-2-oxopropyl phosphate + 1-Deoxy-D-xylulose 5-phosphate <=> Pyridoxine phosphate + Orthophosphate + 2 H2O (R05838, EC 2.6.99.2). Catalysed by pyridoxine 5-phosphate synthase: P73_0604.
7. Pyridoxine phosphate <=> Pyridoxal phosphate. Pyridoxine phosphate + Oxygen <=> Hydrogen peroxide + Pyridoxal phosphate (R00278, EC 1.4.3.5). Catalysed by pyridoxamine 5'-phosphate oxidase: P73_2991.

Betaine degradation, bacteria, betaine => pyruvate (module M00975, partly present)
1. Betaine <=> N,N-Dimethylglycine. Betaine + NADH + H+ + Oxygen <=> N,N-Dimethylglycine + NAD+ + Formaldehyde + H2O (R13016, EC 1.14.13.251). Catalysed by glycine betaine monooxygenase A: P73_4415; glycine betaine monooxygenase B: P73_4416.
2. N,N-Dimethylglycine <=> Sarcosine. Reaction R01564 or R01565 or R13028. No gene is listed for this step.
3. Sarcosine <=> Glycine. Sarcosine + H2O + Oxygen <=> Glycine + Formaldehyde + Hydrogen peroxide (R00610, EC 1.5.3.1). Catalysed by sarcosine oxidase, subunit alpha: P73_4420; sarcosine oxidase, subunit beta: P73_4418; sarcosine oxidase, subunit delta: P73_4419; sarcosine oxidase, subunit gamma: P73_4421. Alternatively: Sarcosine + Tetrahydrofolate + Oxygen <=> Glycine + 5,10-Methylenetetrahydrofolate + Hydrogen peroxide (R12967, EC 1.5.3.24). Catalysed by sarcosine oxidase, subunit alpha: P73_4420; sarcosine oxidase, subunit beta: P73_4418; sarcosine oxidase, subunit delta: P73_4419; sarcosine oxidase, subunit gamma: P73_4421.
4. Glycine <=> L-Serine. Reaction R00945 (glyA), as in step 1 of module M00346.
5. L-Serine <=> Pyruvate. L-Serine <=> Pyruvate + Ammonia (R00220, EC 4.3.1.17, 4.3.1.19). Catalysed by L-serine dehydratase: P73_4423; threonine dehydratase: P73_0236, eutB (P73_1154).

Thiamine biosynthesis, prokaryotes, AIR (+ DXP/glycine) => TMP/TPP (module M00895, partly present)
1. Sulfur-carrier protein <=> Adenylyl-[sulfur-carrier protein]. Reaction R07459. No gene is listed for this step.
2. Adenylyl-[sulfur-carrier protein] <=> Thiocarboxy-[sulfur-carrier protein]. Reaction R07461. No gene is listed for this step.
3. New starting compound: Glycine <=> Iminoglycine. Glycine + Oxygen <=> Iminoglycine + Hydrogen peroxide (R07463, EC 1.4.3.19). Catalysed by glycine oxidase: P73_0576, P73_0722.
4. 1-Deoxy-D-xylulose 5-phosphate + Iminoglycine + Thiocarboxy-[sulfur-carrier protein] <=> 2-[(2R,5Z)-2-Carboxy-4-methylthiazol-5(2H)-ylidene]ethyl phosphate. 1-Deoxy-D-xylulose 5-phosphate + Iminoglycine + Thiocarboxy-[sulfur-carrier protein] <=> 2-[(2R,5Z)-2-Carboxy-4-methylthiazol-5(2H)-ylidene]ethyl phosphate + Sulfur-carrier protein + 2 H2O (R10247, EC 2.8.1.10). Catalysed by thiazole synthase: thiG (P73_0724).
5. 2-[(2R,5Z)-2-Carboxy-4-methylthiazol-5(2H)-ylidene]ethyl phosphate <=> 2-(2-Carboxy-4-methylthiazol-5-yl)ethyl phosphate. Reaction R09977. No gene is listed for this step.
6. New starting compound: Aminoimidazole ribotide <=> 4-Amino-2-methyl-5-(phosphooxymethyl)pyrimidine. Aminoimidazole ribotide + S-Adenosyl-L-methionine <=> 4-Amino-2-methyl-5-(phosphooxymethyl)pyrimidine + 5'-Deoxyadenosine + L-Methionine + Formate + CO (R03472, EC 4.1.99.17). Catalysed by phosphomethylpyrimidine synthase: P73_0721.
7. 4-Amino-2-methyl-5-(phosphooxymethyl)pyrimidine <=> 4-Amino-5-hydroxymethyl-2-methylpyrimidine diphosphate. Reaction R04509 (P73_0727), as in step 3 of module M00899.
8. 4-Amino-5-hydroxymethyl-2-methylpyrimidine diphosphate + 2-(2-Carboxy-4-methylthiazol-5-yl)ethyl phosphate <=> Thiamin monophosphate. 4-Amino-5-hydroxymethyl-2-methylpyrimidine diphosphate + 2-(2-Carboxy-4-methylthiazol-5-yl)ethyl phosphate <=> Thiamin monophosphate + Diphosphate + CO2 (R10712, EC 2.5.1.3). Catalysed by thiamine-phosphate pyrophosphorylase: thiE, P73_2316.
9. Thiamin monophosphate <=> Thiamin diphosphate. Reaction R00617. No gene is listed for this step.

Methylcitrate cycle (module M00982, partly present)
1. Oxaloacetate + Propanoyl-CoA <=> 2-Methylcitrate. Reaction R00931. No gene is listed for this step.
2. 2-Methylcitrate <=> 2-Methyl-trans-aconitate. Reaction R11263. No gene is listed for this step.
3. 2-Methyl-trans-aconitate <=> (Z)-But-2-ene-1,2,3-tricarboxylate. Reaction R11264. No gene is listed for this step.
  Alternative to steps 2-3: 2-Methylcitrate <=> (Z)-But-2-ene-1,2,3-tricarboxylate. 2-Methylcitrate <=> (Z)-But-2-ene-1,2,3-tricarboxylate + H2O (R04424, EC 4.2.1.79). Catalysed by 2-methylcitrate dehydratase: P73_1050, P73_4465.
4. (Z)-But-2-ene-1,2,3-tricarboxylate <=> (2S,3R)-3-Hydroxybutane-1,2,3-tricarboxylate. (2S,3R)-3-Hydroxybutane-1,2,3-tricarboxylate <=> (Z)-But-2-ene-1,2,3-tricarboxylate + H2O (R04425, EC 4.2.1.99). Catalysed by aconitate hydratase A / 2-methylisocitrate dehydratase: P73_1633.
5. (2S,3R)-3-Hydroxybutane-1,2,3-tricarboxylate <=> Succinate. Reaction R00409. No gene is listed for this step.
6. Succinate <=> Fumarate. Reaction R02164 (sdhA, sdhB, P73_3864, P73_3863), as in step 8 of module M00009.
7. Fumarate <=> (S)-Malate. Reaction R01082 (fumC), as in step 9 of module M00009.
8. (S)-Malate <=> Oxaloacetate. Reaction R00342 (P73_3870), as in step 10 of module M00009.

GABA (gamma-Aminobutyrate) shunt (module M00027, partly present)
1. L-Glutamate <=> 4-Aminobutanoate. Reaction R00261. No gene is listed for this step.
2. 4-Aminobutanoate <=> Succinate semialdehyde. 4-Aminobutanoate + 2-Oxoglutarate <=> Succinate semialdehyde + L-Glutamate (R01648, EC 2.6.1.19). Catalysed by 4-aminobutyrate aminotransferase: P73_1541. Alternatively: 4-Aminobutanoate + Pyruvate <=> Succinate semialdehyde + L-Alanine (R10178, EC 2.6.1.96). Catalysed by 4-aminobutyrate---pyruvate transaminase: P73_3746.
3. Succinate semialdehyde <=> Succinate. Succinate semialdehyde + NAD+ + H2O <=> Succinate + NADH + H+ (R00713, EC 1.2.1.16). Catalysed by succinate-semialdehyde dehydrogenase / glutarate-semialdehyde dehydrogenase: P73_0786, P73_1540, P73_1992, P73_4502. Alternatively: Succinate semialdehyde + NADP+ + H2O <=> Succinate + NADPH + H+ (R00714, EC 1.2.1.16, 1.2.1.79). Catalysed by succinate-semialdehyde dehydrogenase / glutarate-semialdehyde dehydrogenase: P73_0786, P73_1540, P73_1992, P73_4502.

Tyrosine degradation, tyrosine => homogentisate (module M00044, partly present)
1. L-Tyrosine <=> 3-(4-Hydroxyphenyl)pyruvate. L-Tyrosine + 2-Oxoglutarate <=> 3-(4-Hydroxyphenyl)pyruvate + L-Glutamate (R00734, EC 2.6.1.1, 2.6.1.9). Catalysed by aspartate aminotransferase: P73_3546; aspartate aminotransferase: P73_0569; histidinol-phosphate aminotransferase: P73_1272, P73_3661.
2. 3-(4-Hydroxyphenyl)pyruvate <=> Homogentisate. Reaction R02521. No gene is listed for this step.
3. Homogentisate <=> 4-Maleylacetoacetate. Homogentisate + Oxygen <=> 4-Maleylacetoacetate (R02519, EC 1.13.11.5). Catalysed by homogentisate 1,2-dioxygenase: P73_0329.
4. 4-Maleylacetoacetate <=> 4-Fumarylacetoacetate (R03181, EC 5.2.1.2). Catalysed by maleylacetoacetate isomerase: P73_0176, P73_0331, P73_1455.
5. 4-Fumarylacetoacetate <=> Acetoacetate + Fumarate. Acetoacetate + Fumarate <=> 4-Fumarylacetoacetate + H2O (R01364, EC 3.7.1.2). Catalysed by fumarylacetoacetate (FAA) hydrolase: P73_0330.

Purine degradation, xanthine => urea (module M00546, partly present)
1. Xanthine <=> Urate. Reaction R02103 (P73_4157, P73_4156, P73_2404, P73_3805, P73_2405, P73_3806, P73_4155), as in step 7 of module M00958.
2. Urate <=> 5-Hydroxyisourate. Urate + NADH + H+ + Oxygen <=> 5-Hydroxyisourate + NAD+ + H2O (R09514, EC 1.14.13.113). Catalysed by FAD-dependent urate hydroxylase: P73_3149.
3. 5-Hydroxyisourate <=> 5-Hydroxy-2-oxo-4-ureido-2,5-dihydro-1H-imidazole-5-carboxylate. 5-Hydroxyisourate + H2O <=> 5-Hydroxy-2-oxo-4-ureido-2,5-dihydro-1H-imidazole-5-carboxylate (R06601, EC 3.5.2.17). Catalysed by 5-hydroxyisourate hydrolase: P73_3910.
4. 5-Hydroxy-2-oxo-4-ureido-2,5-dihydro-1H-imidazole-5-carboxylate <=> (S)-Allantoin. Reaction R06604. No gene is listed for this step.
5. (S)-Allantoin <=> Allantoate. (S)-Allantoin + H2O <=> Allantoate (R02425, EC 3.5.2.5). Catalysed by allantoinase: P73_1387; allantoinase: P73_3911.
6. Allantoate <=> Urea. Reaction R02422. No gene is listed for this step.

Galactonate degradation, De Ley-Doudoroff pathway, galactonate => glycerate-3P (module M00552, partly present)
1. D-Galactonate <=> 2-Dehydro-3-deoxy-D-galactonate. D-Galactonate <=> 2-Dehydro-3-deoxy-D-galactonate + H2O (R03033, EC 4.2.1.6). Catalysed by galactonate dehydratase: P73_2819.
2. 2-Dehydro-3-deoxy-D-galactonate <=> 2-Dehydro-3-deoxy-6-phospho-D-galactonate. ATP + 2-Dehydro-3-deoxy-D-galactonate <=> ADP + 2-Dehydro-3-deoxy-6-phospho-D-galactonate (R03387, EC 2.7.1.58). Catalysed by 2-dehydro-3-deoxygalactonokinase: P73_3907.
3. 2-Dehydro-3-deoxy-6-phospho-D-galactonate <=> D-Glyceraldehyde 3-phosphate. Reaction R01064. No gene is listed for this step.
4. D-Glyceraldehyde 3-phosphate <=> 3-Phospho-D-glyceroyl phosphate. Reaction R01061 (P73_1563, P73_1565), as in step 6 of module M00001.
5. 3-Phospho-D-glyceroyl phosphate <=> 3-Phospho-D-glycerate. Reaction R01512 (pgk), as in step 7 of module M00001.

Nicotinate degradation, nicotinate => fumarate (module M00622, partly present)
1. Nicotinate <=> 6-Hydroxynicotinate. Reaction R09473. No gene is listed for this step.
2. 6-Hydroxynicotinate <=> 2,5-Dihydroxypyridine. Reaction R08764. No gene is listed for this step.
3. 2,5-Dihydroxypyridine <=> N-Formylmaleamic acid. 2,5-Dihydroxypyridine + Oxygen <=> N-Formylmaleamic acid (R09125, EC 1.13.11.9). Catalysed by 2,5-dihydroxypyridine 5,6-dioxygenase: P73_3892.
4. N-Formylmaleamic acid <=> Maleamate. N-Formylmaleamic acid + H2O <=> Maleamate + Formate (R09126, EC 3.5.1.106). Catalysed by N-formylmaleamate deformylase: P73_3893.
5. Maleamate <=> Maleic acid. Maleic acid + Ammonia <=> Maleamate + H2O (R03540, EC 3.5.1.107). Catalysed by maleamate amidohydrolase: P73_1976, P73_2829, P73_3891.
6. Maleic acid <=> Fumarate (R01087, EC 5.2.1.1). Catalysed by maleate isomerase: P73_2834, P73_2839, P73_2973, P73_3894.

Phenylalanine biosynthesis, chorismate => phenylpyruvate => phenylalanine (module M00024, partly present)
1. Chorismate <=> Prephenate (R01715, EC 5.4.99.5). Catalysed by chorismate mutase: P73_0745.
2. Prephenate <=> Phenylpyruvate. Prephenate <=> Phenylpyruvate + H2O + CO2 (R01373, EC 4.2.1.51). Catalysed by prephenate dehydratase: P73_4206.
3. Phenylpyruvate <=> L-Phenylalanine. L-Phenylalanine + 2-Oxoglutarate <=> Phenylpyruvate + L-Glutamate (R00694, EC 2.6.1.1, 2.6.1.9). Catalysed by aspartate aminotransferase: P73_3546; aspartate aminotransferase: P73_0569; histidinol-phosphate aminotransferase: P73_1272, P73_3661.

Methionine degradation (module M00035, partly present)
1. L-Methionine <=> S-Adenosyl-L-methionine. Orthophosphate + Diphosphate + S-Adenosyl-L-methionine <=> ATP + L-Methionine + H2O (R00177, EC 2.5.1.6). Catalysed by S-adenosylmethionine synthetase: P73_1324.
2. S-Adenosyl-L-methionine <=> S-Adenosyl-L-homocysteine. S-Adenosyl-L-methionine + DNA cytosine <=> S-Adenosyl-L-homocysteine + 5-Methylcytosine in DNA (R04858, EC 2.1.1.37). Catalysed by DNA (cytosine-5)-methyltransferase 1: P73_1824, P73_1897, P73_3565, P73_4799, P73_4804.
3. S-Adenosyl-L-homocysteine <=> L-Homocysteine. S-Adenosyl-L-homocysteine + H2O <=> Adenosine + L-Homocysteine (R00192, EC 3.13.2.1). Catalysed by adenosylhomocysteinase: P73_0149.
4. L-Serine + L-Homocysteine <=> L-Cystathionine. Reaction R01290. No gene is listed for this step.

CMP-KDO biosynthesis, ribulose-5P => CMP-KDO (module M00063, partly present)
1. D-Ribulose 5-phosphate <=> D-Arabinose 5-phosphate. D-Arabinose 5-phosphate <=> D-Ribulose 5-phosphate (R01530, EC 5.3.1.13). Catalysed by arabinose-5-phosphate isomerase: P73_0285.
2. D-Arabinose 5-phosphate <=> 3-Deoxy-D-manno-octulosonate 8-phosphate. 3-Deoxy-D-manno-octulosonate 8-phosphate + Orthophosphate <=> Phosphoenolpyruvate + D-Arabinose 5-phosphate + H2O (R03254, EC 2.5.1.55). Catalysed by 2-dehydro-3-deoxyphosphooctonate aldolase (KDO 8-P synthase): P73_2648.
3. 3-Deoxy-D-manno-octulosonate 8-phosphate <=> 3-Deoxy-D-manno-octulosonate. Reaction R03350. No gene is listed for this step.
4. 3-Deoxy-D-manno-octulosonate <=> CMP-3-deoxy-D-manno-octulosonate. CTP + 3-Deoxy-D-manno-octulosonate <=> Diphosphate + CMP-3-deoxy-D-manno-octulosonate (R03351, EC 2.7.7.38). Catalysed by 3-deoxy-manno-octulosonate cytidylyltransferase (CMP-KDO synthetase): P73_0273.

C1-unit interconversion, prokaryotes (module M00140, partly present)
1. Tetrahydrofolate <=> 5,10-Methylenetetrahydrofolate. Reaction R00945 (glyA), as in step 1 of module M00346.
2. 5,10-Methylenetetrahydrofolate <=> 5,10-Methenyltetrahydrofolate. 5,10-Methylenetetrahydrofolate + NADP+ <=> 5,10-Methenyltetrahydrofolate + NADPH (R01220, EC 1.5.1.5). Catalysed by methylenetetrahydrofolate dehydrogenase (NADP+) / methenyltetrahydrofolate cyclohydrolase: P73_0127, P73_1202, P73_3954, P73_4395.
3. 5,10-Methenyltetrahydrofolate <=> 10-Formyltetrahydrofolate. 5,10-Methenyltetrahydrofolate + H2O <=> 10-Formyltetrahydrofolate + H+ (R01655, EC 3.5.4.9). Catalysed by methylenetetrahydrofolate dehydrogenase (NADP+) / methenyltetrahydrofolate cyclohydrolase: P73_0127, P73_1202, P73_3954, P73_4395.
4. 10-Formyltetrahydrofolate <=> Tetrahydrofolate. Reaction R00943. No gene is listed for this step.

Pantothenate biosynthesis, valine/L-aspartate => pantothenate (module M00119, partly present)
1. L-Valine <=> 3-Methyl-2-oxobutanoic acid. Reaction R01214 (P73_0296), as in step 5 of module M00019.
2. 3-Methyl-2-oxobutanoic acid <=> 2-Dehydropantoate. 5,10-Methylenetetrahydrofolate + 3-Methyl-2-oxobutanoic acid + H2O <=> Tetrahydrofolate + 2-Dehydropantoate (R01226, EC 2.1.2.11). Catalysed by 3-methyl-2-oxobutanoate hydroxymethyltransferase: panB (P73_3814).
3. 2-Dehydropantoate <=> (R)-Pantoate. Reaction R02472. No gene is listed for this step.
4. New starting compound: L-Aspartate <=> beta-Alanine. Reaction R00489. No gene is listed for this step.
5. (R)-Pantoate + beta-Alanine <=> Pantothenate. ATP + (R)-Pantoate + beta-Alanine <=> AMP + Diphosphate + Pantothenate (R02473, EC 6.3.2.1). Catalysed by pantoate--beta-alanine ligase: panC (P73_3813).
